Transport in an organism or community that the file does not name (part 19 of 67)
Subsystem of HepG2_ecModel (SysBioChalmers/EnzymeConstrained_humanModels), a genome-scale metabolic model of an organism or community that the file does not name. It holds 14305 reactions and 619 genes.
The model file names no subsystems; reactions are grouped by the subsystem or pathway that their identifiers have in BiGG, VMH, KEGG or MetaCyc, so a group may be only a fragment of its pathway.

3955. (No3) (HMR_2518No3)
   6.61376e-11 prot_B0YJ81 [extracellular] + pmet_HMR_2518 [cytosol] → H2O [cytosol] + trans,cis,cis,cis,cis-2,10,13,16,19-docosapentaenoyl-CoA [cytosol]

3956. (No4) (HMR_2518No4)
   6.61376e-11 prot_Q6Y1H2 [extracellular] + pmet_HMR_2518 [cytosol] → H2O [cytosol] + trans,cis,cis,cis,cis-2,10,13,16,19-docosapentaenoyl-CoA [cytosol]

3957. (No1) (HMR_2522No1)
   0.000102881 prot_Q9NYP7 [extracellular] + pmet_HMR_2522 [cytosol] → 3-oxo-tetracosa-12,15,18,21-all-cis-tetraenoyl-CoA [cytosol] + CO2 [cytosol] + CoA [cytosol]

3958. (No1) (HMR_2524No1)
   3-oxo-tetracosa-12,15,18,21-all-cis-tetraenoyl-CoA [cytosol] + H+ [cytosol] + NADPH [cytosol] + 4.78927e-05 prot_Q53GQ0 [extracellular] → 3(S)-hydroxy-tetracosa-12,15,18,21-all-cis-tetraenoyl-CoA [cytosol] + NADP+ [cytosol]
   Genes: HSD17B12

3959. (No2) (HMR_2522No2)
   0.000102881 prot_Q9BW60 [extracellular] + pmet_HMR_2522 [cytosol] → 3-oxo-tetracosa-12,15,18,21-all-cis-tetraenoyl-CoA [cytosol] + CO2 [cytosol] + CoA [cytosol]

3960. (No3) (HMR_2522No3)
   0.000102881 prot_A1L3X0 [extracellular] + pmet_HMR_2522 [cytosol] → 3-oxo-tetracosa-12,15,18,21-all-cis-tetraenoyl-CoA [cytosol] + CO2 [cytosol] + CoA [cytosol]

3961. (No4) (HMR_2522No4)
   0.000102881 prot_Q9H5J4 [extracellular] + pmet_HMR_2522 [cytosol] → 3-oxo-tetracosa-12,15,18,21-all-cis-tetraenoyl-CoA [cytosol] + CO2 [cytosol] + CoA [cytosol]

3962. (No1) (HMR_2526No1)
   6.61376e-11 prot_Q9P035 [extracellular] + pmet_HMR_2526 [cytosol] → H2O [cytosol] + trans,cis,cis,cis,cis-2,12,15,18,21-tetracosapentaenoyl-CoA [cytosol]

3963. (No1) (HMR_2528No1)
   H+ [cytosol] + NADPH [cytosol] + trans,cis,cis,cis,cis-2,12,15,18,21-tetracosapentaenoyl-CoA [cytosol] + 0.00162443 prot_Q9NZ01 [extracellular] → 12,15,18,21-tetracosatetraenoyl-CoA [cytosol] + NADP+ [cytosol]
   Genes: TECR

3964. (No2) (HMR_2526No2)
   6.61376e-11 prot_Q9BW72 [extracellular] + pmet_HMR_2526 [cytosol] → H2O [cytosol] + trans,cis,cis,cis,cis-2,12,15,18,21-tetracosapentaenoyl-CoA [cytosol]

3965. (No3) (HMR_2526No3)
   6.61376e-11 prot_B0YJ81 [extracellular] + pmet_HMR_2526 [cytosol] → H2O [cytosol] + trans,cis,cis,cis,cis-2,12,15,18,21-tetracosapentaenoyl-CoA [cytosol]

3966. (No4) (HMR_2526No4)
   6.61376e-11 prot_Q6Y1H2 [extracellular] + pmet_HMR_2526 [cytosol] → H2O [cytosol] + trans,cis,cis,cis,cis-2,12,15,18,21-tetracosapentaenoyl-CoA [cytosol]

3967. (No1) (HMR_2530No1)
   0.000102881 prot_Q9NYP7 [extracellular] + pmet_HMR_2530 [cytosol] → 3-oxoeicosa-cis,cis,cis-11,14,17-trienoyl-CoA [cytosol] + CO2 [cytosol] + CoA [cytosol]

3968. (No1) (HMR_2533No1)
   3-oxoeicosa-cis,cis,cis-11,14,17-trienoyl-CoA [cytosol] + H+ [cytosol] + NADPH [cytosol] + 4.78927e-05 prot_Q53GQ0 [extracellular] → (3S)-hydroxy-eicosa-cis,cis,cis-11,14,17-trienoyl-CoA [cytosol] + NADP+ [cytosol]
   Genes: HSD17B12

3969. (No2) (HMR_2530No2)
   0.000102881 prot_Q9BW60 [extracellular] + pmet_HMR_2530 [cytosol] → 3-oxoeicosa-cis,cis,cis-11,14,17-trienoyl-CoA [cytosol] + CO2 [cytosol] + CoA [cytosol]

3970. (No3) (HMR_2530No3)
   0.000102881 prot_A1L3X0 [extracellular] + pmet_HMR_2530 [cytosol] → 3-oxoeicosa-cis,cis,cis-11,14,17-trienoyl-CoA [cytosol] + CO2 [cytosol] + CoA [cytosol]

3971. (No4) (HMR_2530No4)
   0.000102881 prot_Q9H5J4 [extracellular] + pmet_HMR_2530 [cytosol] → 3-oxoeicosa-cis,cis,cis-11,14,17-trienoyl-CoA [cytosol] + CO2 [cytosol] + CoA [cytosol]

3972. (No1) (HMR_2535No1)
   6.61376e-11 prot_Q9P035 [extracellular] + pmet_HMR_2535 [cytosol] → H2O [cytosol] + trans,cis,cis,cis-2,11,14,17-eicosatetraenoyl-CoA [cytosol]

3973. (No1) (HMR_2537No1)
   H+ [cytosol] + NADPH [cytosol] + trans,cis,cis,cis-2,11,14,17-eicosatetraenoyl-CoA [cytosol] + 0.00162443 prot_Q9NZ01 [extracellular] → (11Z,14Z,17Z)-eicosatrienoyl-CoA [cytosol] + NADP+ [cytosol]
   Genes: TECR

3974. (No2) (HMR_2535No2)
   6.61376e-11 prot_Q9BW72 [extracellular] + pmet_HMR_2535 [cytosol] → H2O [cytosol] + trans,cis,cis,cis-2,11,14,17-eicosatetraenoyl-CoA [cytosol]

3975. (No3) (HMR_2535No3)
   6.61376e-11 prot_B0YJ81 [extracellular] + pmet_HMR_2535 [cytosol] → H2O [cytosol] + trans,cis,cis,cis-2,11,14,17-eicosatetraenoyl-CoA [cytosol]

3976. (No4) (HMR_2535No4)
   6.61376e-11 prot_Q6Y1H2 [extracellular] + pmet_HMR_2535 [cytosol] → H2O [cytosol] + trans,cis,cis,cis-2,11,14,17-eicosatetraenoyl-CoA [cytosol]

3977. (No1) (HMR_2540No1)
   0.000102881 prot_Q9NYP7 [extracellular] + pmet_HMR_2540 [cytosol] → 3-oxo-docosa-13,16,19-all-cis-trienoyl-CoA [cytosol] + CO2 [cytosol] + CoA [cytosol]

3978. (No1) (HMR_2541No1)
   3-oxo-docosa-13,16,19-all-cis-trienoyl-CoA [cytosol] + H+ [cytosol] + NADPH [cytosol] + 4.78927e-05 prot_Q53GQ0 [extracellular] → 3(S)-hydroxy-docosa-13,16,19-all-cis-trienoyl-CoA [cytosol] + NADP+ [cytosol]
   Genes: HSD17B12

3979. (No2) (HMR_2540No2)
   0.000102881 prot_Q9BW60 [extracellular] + pmet_HMR_2540 [cytosol] → 3-oxo-docosa-13,16,19-all-cis-trienoyl-CoA [cytosol] + CO2 [cytosol] + CoA [cytosol]

3980. (No3) (HMR_2540No3)
   0.000102881 prot_A1L3X0 [extracellular] + pmet_HMR_2540 [cytosol] → 3-oxo-docosa-13,16,19-all-cis-trienoyl-CoA [cytosol] + CO2 [cytosol] + CoA [cytosol]

3981. (No4) (HMR_2540No4)
   0.000102881 prot_Q9H5J4 [extracellular] + pmet_HMR_2540 [cytosol] → 3-oxo-docosa-13,16,19-all-cis-trienoyl-CoA [cytosol] + CO2 [cytosol] + CoA [cytosol]

3982. (No1) (HMR_2542No1)
   6.61376e-11 prot_Q9P035 [extracellular] + pmet_HMR_2542 [cytosol] → H2O [cytosol] + trans,cis,cis,cis-2,13,16,19-docosatetraenoyl-CoA [cytosol]

3983. (No1) (HMR_2543No1)
   H+ [cytosol] + NADPH [cytosol] + trans,cis,cis,cis-2,13,16,19-docosatetraenoyl-CoA [cytosol] + 0.00162443 prot_Q9NZ01 [extracellular] → 13,16,19-docosatrienoyl-CoA [cytosol] + NADP+ [cytosol]
   Genes: TECR

3984. (No2) (HMR_2542No2)
   6.61376e-11 prot_Q9BW72 [extracellular] + pmet_HMR_2542 [cytosol] → H2O [cytosol] + trans,cis,cis,cis-2,13,16,19-docosatetraenoyl-CoA [cytosol]

3985. (No3) (HMR_2542No3)
   6.61376e-11 prot_B0YJ81 [extracellular] + pmet_HMR_2542 [cytosol] → H2O [cytosol] + trans,cis,cis,cis-2,13,16,19-docosatetraenoyl-CoA [cytosol]

3986. (No4) (HMR_2542No4)
   6.61376e-11 prot_Q6Y1H2 [extracellular] + pmet_HMR_2542 [cytosol] → H2O [cytosol] + trans,cis,cis,cis-2,13,16,19-docosatetraenoyl-CoA [cytosol]

3987. (No1) (HMR_2546No1)
   pmet_HMR_2546 [cytosol] + 1.14312e-06 prot_Q9BTZ2 [extracellular] → 5-oxo-EPE [cytosol] + H+ [cytosol] + NADPH [cytosol]

3988. (No2) (HMR_2546No2)
   pmet_HMR_2546 [cytosol] + 1.14312e-06 prot_P16152 [extracellular] → 5-oxo-EPE [cytosol] + H+ [cytosol] + NADPH [cytosol]

3989. (No1) (HMR_2548No1)
   1.14312e-06 prot_Q9BTZ2 [extracellular] + pmet_HMR_2548 [peroxisome] → 5-oxo-EPE [peroxisome] + H+ [peroxisome] + NADPH [peroxisome]

3990. (No2) (HMR_2548No2)
   1.14312e-06 prot_P16152 [extracellular] + pmet_HMR_2548 [peroxisome] → 5-oxo-EPE [peroxisome] + H+ [peroxisome] + NADPH [peroxisome]

3991. (No1) (HMR_2553No1)
   0.000606502 prot_Q9HBI6 [extracellular] + pmet_HMR_2553 [cytosol] → 20-hydroxy-LTB5 [cytosol] + H2O [cytosol] + NADP+ [cytosol]

3992. (No2) (HMR_2553No2)
   pmet_HMR_2553 [cytosol] + 0.000606502 prot_P78329 [extracellular] → 20-hydroxy-LTB5 [cytosol] + H2O [cytosol] + NADP+ [cytosol]

3993. (No3) (HMR_2553No3)
   pmet_HMR_2553 [cytosol] + 9.10747e-06 prot_Q08477 [extracellular] → 20-hydroxy-LTB5 [cytosol] + H2O [cytosol] + NADP+ [cytosol]

3994. (No1) (HMR_2555No1)
   0.000606502 prot_Q9HBI6 [extracellular] + pmet_HMR_2555 [endoplasmic reticulum] → 20-hydroxy-LTB5 [endoplasmic reticulum] + H2O [endoplasmic reticulum] + NADP+ [endoplasmic reticulum]

3995. (No2) (HMR_2555No2)
   0.000606502 prot_P78329 [extracellular] + pmet_HMR_2555 [endoplasmic reticulum] → 20-hydroxy-LTB5 [endoplasmic reticulum] + H2O [endoplasmic reticulum] + NADP+ [endoplasmic reticulum]

3996. (No3) (HMR_2555No3)
   9.10747e-06 prot_Q08477 [extracellular] + pmet_HMR_2555 [endoplasmic reticulum] → 20-hydroxy-LTB5 [endoplasmic reticulum] + H2O [endoplasmic reticulum] + NADP+ [endoplasmic reticulum]

3997. (No1) (HMR_2556No1)
   2.41546e-07 prot_P36269 [extracellular] + pmet_HMR_2556 [cytosol] → glutamate [cytosol] + leukotriene D5 [cytosol]

3998. (No2) (HMR_2556No2)
   2.41546e-07 prot_P19440 [extracellular] + pmet_HMR_2556 [cytosol] → glutamate [cytosol] + leukotriene D5 [cytosol]

3999. (No3) (HMR_2556No3)
   2.41546e-07 prot_Q14390 [extracellular] + pmet_HMR_2556 [cytosol] → glutamate [cytosol] + leukotriene D5 [cytosol]

4000. (No4) (HMR_2556No4)
   2.41546e-07 prot_Q9UJ14 [extracellular] + pmet_HMR_2556 [cytosol] → glutamate [cytosol] + leukotriene D5 [cytosol]

4001. (No5) (HMR_2556No5)
   2.41546e-07 prot_P36268 [extracellular] + pmet_HMR_2556 [cytosol] → glutamate [cytosol] + leukotriene D5 [cytosol]

4002. (No1) (HMR_2557No1)
   pmet_HMR_2557 [cytosol] + 5.26593e-08 prot_P35354 [extracellular] → 15(R)-HpEPE [cytosol]

4003. (No2) (HMR_2557No2)
   pmet_HMR_2557 [cytosol] + 5.26593e-08 prot_P23219 [extracellular] → 15(R)-HpEPE [cytosol]

4004. (No1) (HMR_2561No1)
   15(R)-HEPE [cytosol] + O2 [cytosol] + 0.0347222 prot_P09917 [extracellular] → 5(S),6(S)-epoxy-15(R)-HEPE [cytosol] + H2O [cytosol]
   Genes: ALOX5

4005. (No1) (HMR_2562No1)
   5.55556e-05 prot_P34913 [extracellular] + pmet_HMR_2562 [cytosol] → 15-epi-lipoxin B5 [cytosol]

4006. (No2) (HMR_2562No2)
   0.000207452 prot_P07099 [extracellular] + pmet_HMR_2562 [cytosol] → 15-epi-lipoxin B5 [cytosol]

4007. (No1) (HMR_2563No1)
   5.55556e-05 prot_P34913 [extracellular] + pmet_HMR_2563 [cytosol] → 15-epi-lipoxin A5 [cytosol] + H+ [cytosol]

4008. (No2) (HMR_2563No2)
   0.000207452 prot_P07099 [extracellular] + pmet_HMR_2563 [cytosol] → 15-epi-lipoxin A5 [cytosol] + H+ [cytosol]

4009. (No1) (HMR_2570No1)
   5.26593e-08 prot_P35354 [extracellular] + pmet_HMR_2570 [endoplasmic reticulum] → 15(R)-HpEPE [endoplasmic reticulum]

4010. (No2) (HMR_2570No2)
   5.26593e-08 prot_P23219 [extracellular] + pmet_HMR_2570 [endoplasmic reticulum] → 15(R)-HpEPE [endoplasmic reticulum]

4011. (No1) (HMR_2572No1)
   15(R)-HEPE [endoplasmic reticulum] + O2 [endoplasmic reticulum] + 0.0347222 prot_P09917 [extracellular] → 5(S),6(S)-epoxy-15(R)-HEPE [endoplasmic reticulum] + H2O [endoplasmic reticulum]
   Genes: ALOX5

4012. (No1) (HMR_2573No1)
   5.55556e-05 prot_P34913 [extracellular] + pmet_HMR_2573 [endoplasmic reticulum] → 15-epi-lipoxin A5 [endoplasmic reticulum] + H+ [endoplasmic reticulum]

4013. (No2) (HMR_2573No2)
   0.000207452 prot_P07099 [extracellular] + pmet_HMR_2573 [endoplasmic reticulum] → 15-epi-lipoxin A5 [endoplasmic reticulum] + H+ [endoplasmic reticulum]

4014. (No1) (HMR_2574No1)
   5.55556e-05 prot_P34913 [extracellular] + pmet_HMR_2574 [endoplasmic reticulum] → 15-epi-lipoxin B5 [endoplasmic reticulum]

4015. (No2) (HMR_2574No2)
   0.000207452 prot_P07099 [extracellular] + pmet_HMR_2574 [endoplasmic reticulum] → 15-epi-lipoxin B5 [endoplasmic reticulum]

4016. (No1) (HMR_2576No1)
   5.26593e-08 prot_P35354 [extracellular] + pmet_HMR_2576 [peroxisome] → 15(R)-HpEPE [peroxisome]

4017. (No2) (HMR_2576No2)
   5.26593e-08 prot_P23219 [extracellular] + pmet_HMR_2576 [peroxisome] → 15(R)-HpEPE [peroxisome]

4018. (No1) (HMR_2578No1)
   15(R)-HEPE [peroxisome] + O2 [peroxisome] + 0.0347222 prot_P09917 [extracellular] → 5(S),6(S)-epoxy-15(R)-HEPE [peroxisome] + H2O [peroxisome]
   Genes: ALOX5

4019. (No1) (HMR_2579No1)
   5.55556e-05 prot_P34913 [extracellular] + pmet_HMR_2579 [peroxisome] → 15-epi-lipoxin A5 [peroxisome] + H+ [peroxisome]

4020. (No2) (HMR_2579No2)
   0.000207452 prot_P07099 [extracellular] + pmet_HMR_2579 [peroxisome] → 15-epi-lipoxin A5 [peroxisome] + H+ [peroxisome]

4021. (No1) (HMR_2580No1)
   5.55556e-05 prot_P34913 [extracellular] + pmet_HMR_2580 [peroxisome] → 15-epi-lipoxin B5 [peroxisome]

4022. (No2) (HMR_2580No2)
   0.000207452 prot_P07099 [extracellular] + pmet_HMR_2580 [peroxisome] → 15-epi-lipoxin B5 [peroxisome]

4023. (No1) (HMR_2584No1)
   pmet_HMR_2584 [nucleus] + 3.7037e-06 prot_Q15185 [extracellular] → prostaglandin E3 [nucleus]

4024. (No2) (HMR_2584No2)
   pmet_HMR_2584 [nucleus] + 3.7037e-06 prot_Q9H7Z7 [extracellular] → prostaglandin E3 [nucleus]

4025. (No1) (HMR_2368No1)
   0.00734085 prot_O95864 [extracellular] + pmet_HMR_2368 [cytosol] → gamma-linolenoyl-CoA [cytosol] + 2 H2O [cytosol] + NADP+ [cytosol]

4026. (No2) (HMR_2368No2)
   0.000793651 prot_O60427 [extracellular] + pmet_HMR_2368 [cytosol] → gamma-linolenoyl-CoA [cytosol] + 2 H2O [cytosol] + NADP+ [cytosol]

4027. (No3) (HMR_2368No3)
   0.000793651 prot_Q9Y5Q0 [extracellular] + pmet_HMR_2368 [cytosol] → gamma-linolenoyl-CoA [cytosol] + 2 H2O [cytosol] + NADP+ [cytosol]

4028. (No1) (HMR_2371No1)
   0.000102881 prot_Q9NYP7 [extracellular] + pmet_HMR_2371 [cytosol] → 3-oxo-dihomo-gamma-linolenoyl-CoA [cytosol] + CO2 [cytosol] + CoA [cytosol]

4029. (No2) (HMR_2371No2)
   0.000102881 prot_Q9BW60 [extracellular] + pmet_HMR_2371 [cytosol] → 3-oxo-dihomo-gamma-linolenoyl-CoA [cytosol] + CO2 [cytosol] + CoA [cytosol]

4030. (No3) (HMR_2371No3)
   0.000102881 prot_A1L3X0 [extracellular] + pmet_HMR_2371 [cytosol] → 3-oxo-dihomo-gamma-linolenoyl-CoA [cytosol] + CO2 [cytosol] + CoA [cytosol]

4031. (No4) (HMR_2371No4)
   0.000102881 prot_Q9H5J4 [extracellular] + pmet_HMR_2371 [cytosol] → 3-oxo-dihomo-gamma-linolenoyl-CoA [cytosol] + CO2 [cytosol] + CoA [cytosol]

4032. (No1) (HMR_2378No1)
   H+ [cytosol] + NADPH [cytosol] + trans-2-cis,cis,cis-8,11,14-eicosatetraenoyl-CoA [cytosol] + 0.00162443 prot_Q9NZ01 [extracellular] → dihomo-gamma-linolenoyl-CoA [cytosol] + NADP+ [cytosol]
   Genes: TECR

4033. (No1) (HMR_2380No1)
   0.00734085 prot_O95864 [extracellular] + pmet_HMR_2380 [cytosol] → arachidonyl-CoA [cytosol] + 2 H2O [cytosol] + NADP+ [cytosol]

4034. (No2) (HMR_2380No2)
   0.000793651 prot_O60427 [extracellular] + pmet_HMR_2380 [cytosol] → arachidonyl-CoA [cytosol] + 2 H2O [cytosol] + NADP+ [cytosol]

4035. (No3) (HMR_2380No3)
   0.000793651 prot_Q9Y5Q0 [extracellular] + pmet_HMR_2380 [cytosol] → arachidonyl-CoA [cytosol] + 2 H2O [cytosol] + NADP+ [cytosol]

4036. (No1) (HMR_2383No1)
   0.000102881 prot_Q9NYP7 [extracellular] + pmet_HMR_2383 [cytosol] → 3-oxo-docosa-7,10,13,16-all-cis-tetraenoyl-CoA [cytosol] + CO2 [cytosol] + CoA [cytosol]

4037. (No1) (HMR_2387No1)
   3-oxo-docosa-7,10,13,16-all-cis-tetraenoyl-CoA [cytosol] + H+ [cytosol] + NADPH [cytosol] + 4.78927e-05 prot_Q53GQ0 [extracellular] → 3(S)-hydroxy-docosa-7,10,13,16-all-cis-tetraenoyl-CoA [cytosol] + NADP+ [cytosol]
   Genes: HSD17B12

4038. (No2) (HMR_2383No2)
   0.000102881 prot_Q9BW60 [extracellular] + pmet_HMR_2383 [cytosol] → 3-oxo-docosa-7,10,13,16-all-cis-tetraenoyl-CoA [cytosol] + CO2 [cytosol] + CoA [cytosol]

4039. (No3) (HMR_2383No3)
   0.000102881 prot_A1L3X0 [extracellular] + pmet_HMR_2383 [cytosol] → 3-oxo-docosa-7,10,13,16-all-cis-tetraenoyl-CoA [cytosol] + CO2 [cytosol] + CoA [cytosol]

4040. (No4) (HMR_2383No4)
   0.000102881 prot_Q9H5J4 [extracellular] + pmet_HMR_2383 [cytosol] → 3-oxo-docosa-7,10,13,16-all-cis-tetraenoyl-CoA [cytosol] + CO2 [cytosol] + CoA [cytosol]

4041. (No1) (HMR_2389No1)
   6.61376e-11 prot_Q9P035 [extracellular] + pmet_HMR_2389 [cytosol] → (2E,7Z,10Z,13Z,16Z)-docosapentaenoyl-CoA [cytosol] + H2O [cytosol]

4042. (No2) (HMR_2389No2)
   6.61376e-11 prot_Q9BW72 [extracellular] + pmet_HMR_2389 [cytosol] → (2E,7Z,10Z,13Z,16Z)-docosapentaenoyl-CoA [cytosol] + H2O [cytosol]

4043. (No3) (HMR_2389No3)
   6.61376e-11 prot_B0YJ81 [extracellular] + pmet_HMR_2389 [cytosol] → (2E,7Z,10Z,13Z,16Z)-docosapentaenoyl-CoA [cytosol] + H2O [cytosol]

4044. (No4) (HMR_2389No4)
   6.61376e-11 prot_Q6Y1H2 [extracellular] + pmet_HMR_2389 [cytosol] → (2E,7Z,10Z,13Z,16Z)-docosapentaenoyl-CoA [cytosol] + H2O [cytosol]

4045. (No1) (HMR_2395No1)
   0.000102881 prot_Q9NYP7 [extracellular] + pmet_HMR_2395 [cytosol] → 3-oxo-tetracosa-9,12,15,18-all-cis-tetraenoyl-CoA [cytosol] + CO2 [cytosol] + CoA [cytosol]

4046. (No1) (HMR_2397No1)
   3-oxo-tetracosa-9,12,15,18-all-cis-tetraenoyl-CoA [cytosol] + H+ [cytosol] + NADPH [cytosol] + 4.78927e-05 prot_Q53GQ0 [extracellular] → 3(S)-hydroxy-tetracosa-12,15,18,21-all-cis-tetraenoyl-CoA [cytosol] + NADP+ [cytosol]
   Genes: HSD17B12

4047. (No2) (HMR_2395No2)
   0.000102881 prot_Q9BW60 [extracellular] + pmet_HMR_2395 [cytosol] → 3-oxo-tetracosa-9,12,15,18-all-cis-tetraenoyl-CoA [cytosol] + CO2 [cytosol] + CoA [cytosol]

4048. (No3) (HMR_2395No3)
   0.000102881 prot_A1L3X0 [extracellular] + pmet_HMR_2395 [cytosol] → 3-oxo-tetracosa-9,12,15,18-all-cis-tetraenoyl-CoA [cytosol] + CO2 [cytosol] + CoA [cytosol]

4049. (No4) (HMR_2395No4)
   0.000102881 prot_Q9H5J4 [extracellular] + pmet_HMR_2395 [cytosol] → 3-oxo-tetracosa-9,12,15,18-all-cis-tetraenoyl-CoA [cytosol] + CO2 [cytosol] + CoA [cytosol]

4050. (No1) (HMR_2399No1)
   6.61376e-11 prot_Q9P035 [extracellular] + pmet_HMR_2399 [cytosol] → 2-trans-9,12,15,18-all-cis-tetracosapentaenoyl-CoA [cytosol] + H2O [cytosol]

4051. (No1) (HMR_2401No1)
   2-trans-9,12,15,18-all-cis-tetracosapentaenoyl-CoA [cytosol] + H+ [cytosol] + NADPH [cytosol] + 0.00162443 prot_Q9NZ01 [extracellular] → (9Z,12Z,15Z,18Z)-tetracosatetraenoyl-CoA [cytosol] + NADP+ [cytosol]
   Genes: TECR

4052. (No2) (HMR_2399No2)
   6.61376e-11 prot_Q9BW72 [extracellular] + pmet_HMR_2399 [cytosol] → 2-trans-9,12,15,18-all-cis-tetracosapentaenoyl-CoA [cytosol] + H2O [cytosol]

4053. (No3) (HMR_2399No3)
   6.61376e-11 prot_B0YJ81 [extracellular] + pmet_HMR_2399 [cytosol] → 2-trans-9,12,15,18-all-cis-tetracosapentaenoyl-CoA [cytosol] + H2O [cytosol]

4054. (No4) (HMR_2399No4)
   6.61376e-11 prot_Q6Y1H2 [extracellular] + pmet_HMR_2399 [cytosol] → 2-trans-9,12,15,18-all-cis-tetracosapentaenoyl-CoA [cytosol] + H2O [cytosol]

4055. (No1) (HMR_2408No1)
   12.8601 prot_O15254 [extracellular] + pmet_HMR_2408 [peroxisome] → H2O2 [peroxisome] + trans-2-all-cis-6,9,12,15,18-tetracosahexaenoyl-CoA [peroxisome]

4056. (No1) (HMR_2409No1)
   H2O [peroxisome] + trans-2-all-cis-6,9,12,15,18-tetracosahexaenoyl-CoA [peroxisome] + 1.52877e-07 prot_Q08426 [extracellular] → 3(S)-hydroxy-tetracosa-6,9,12,15,18-all-cis-pentaenoyl-CoA [peroxisome]
   Genes: EHHADH

4057. (No2) (HMR_2408No2)
   12.8601 prot_Q15067 [extracellular] + pmet_HMR_2408 [peroxisome] → H2O2 [peroxisome] + trans-2-all-cis-6,9,12,15,18-tetracosahexaenoyl-CoA [peroxisome]

4058. (No1) (HMR_2410No1)
   1.52877e-07 prot_Q08426 [extracellular] + pmet_HMR_2410 [peroxisome] → 3-oxo-all-cis-6,9,12,15,18-tetracosapentaenoyl-CoA [peroxisome] + H+ [peroxisome] + NADH [peroxisome]

4059. (No2) (HMR_2410No2)
   1.41723e-06 prot_P51659 [extracellular] + pmet_HMR_2410 [peroxisome] → 3-oxo-all-cis-6,9,12,15,18-tetracosapentaenoyl-CoA [peroxisome] + H+ [peroxisome] + NADH [peroxisome]

4060. (No1) (HMR_2411No1)
   1.87688e-05 prot_P09110 [extracellular] + pmet_HMR_2411 [peroxisome] → (4Z,7Z,10Z,13Z,16Z)-docosapentaenoyl-CoA [peroxisome] + acetyl-CoA [peroxisome]

4061. (No2) (HMR_2411No2)
   1.87688e-05 prot_Q9ULV0 [extracellular] + pmet_HMR_2411 [peroxisome] → (4Z,7Z,10Z,13Z,16Z)-docosapentaenoyl-CoA [peroxisome] + acetyl-CoA [peroxisome]

4062. (No1) (HMR_2415No1)
   0.000102881 prot_Q9NYP7 [extracellular] + pmet_HMR_2415 [cytosol] → 3-oxo-docosa-cis,cis,cis-10,13,16-trienoyl-CoA [cytosol] + CO2 [cytosol] + CoA [cytosol]

4063. (No1) (HMR_2417No1)
   3-oxo-docosa-cis,cis,cis-10,13,16-trienoyl-CoA [cytosol] + H+ [cytosol] + NADPH [cytosol] + 4.78927e-05 prot_Q53GQ0 [extracellular] → 3(S)-hydroxy-10,13,16-all-cis-docosatrienoyl-CoA [cytosol] + NADP+ [cytosol]
   Genes: HSD17B12

4064. (No2) (HMR_2415No2)
   0.000102881 prot_Q9BW60 [extracellular] + pmet_HMR_2415 [cytosol] → 3-oxo-docosa-cis,cis,cis-10,13,16-trienoyl-CoA [cytosol] + CO2 [cytosol] + CoA [cytosol]

4065. (No3) (HMR_2415No3)
   0.000102881 prot_A1L3X0 [extracellular] + pmet_HMR_2415 [cytosol] → 3-oxo-docosa-cis,cis,cis-10,13,16-trienoyl-CoA [cytosol] + CO2 [cytosol] + CoA [cytosol]

4066. (No4) (HMR_2415No4)
   0.000102881 prot_Q9H5J4 [extracellular] + pmet_HMR_2415 [cytosol] → 3-oxo-docosa-cis,cis,cis-10,13,16-trienoyl-CoA [cytosol] + CO2 [cytosol] + CoA [cytosol]

4067. (No1) (HMR_2419No1)
   6.61376e-11 prot_Q9P035 [extracellular] + pmet_HMR_2419 [cytosol] → H2O [cytosol] + trans,cis,cis,cis-2,10,13,16-docosatetraenoyl-CoA [cytosol]

4068. (No1) (HMR_2421No1)
   H+ [cytosol] + NADPH [cytosol] + trans,cis,cis,cis-2,10,13,16-docosatetraenoyl-CoA [cytosol] + 0.00162443 prot_Q9NZ01 [extracellular] → 10,13,16-docosatrienoyl-CoA [cytosol] + NADP+ [cytosol]
   Genes: TECR

4069. (No2) (HMR_2419No2)
   6.61376e-11 prot_Q9BW72 [extracellular] + pmet_HMR_2419 [cytosol] → H2O [cytosol] + trans,cis,cis,cis-2,10,13,16-docosatetraenoyl-CoA [cytosol]

4070. (No3) (HMR_2419No3)
   6.61376e-11 prot_B0YJ81 [extracellular] + pmet_HMR_2419 [cytosol] → H2O [cytosol] + trans,cis,cis,cis-2,10,13,16-docosatetraenoyl-CoA [cytosol]

4071. (No4) (HMR_2419No4)
   6.61376e-11 prot_Q6Y1H2 [extracellular] + pmet_HMR_2419 [cytosol] → H2O [cytosol] + trans,cis,cis,cis-2,10,13,16-docosatetraenoyl-CoA [cytosol]

4072. (No1) (HMR_2423No1)
   0.000102881 prot_Q9NYP7 [extracellular] + pmet_HMR_2423 [cytosol] → 3-oxoeicosa-cis,cis-11,14-dienoyl-CoA [cytosol] + CO2 [cytosol] + CoA [cytosol]

4073. (No1) (HMR_2426No1)
   3-oxoeicosa-cis,cis-11,14-dienoyl-CoA [cytosol] + H+ [cytosol] + NADPH [cytosol] + 4.78927e-05 prot_Q53GQ0 [extracellular] → (3S)-hydroxy-eicosa-cis,cis-11,14-dienoyl-CoA [cytosol] + NADP+ [cytosol]
   Genes: HSD17B12

4074. (No2) (HMR_2423No2)
   0.000102881 prot_Q9BW60 [extracellular] + pmet_HMR_2423 [cytosol] → 3-oxoeicosa-cis,cis-11,14-dienoyl-CoA [cytosol] + CO2 [cytosol] + CoA [cytosol]

4075. (No3) (HMR_2423No3)
   0.000102881 prot_A1L3X0 [extracellular] + pmet_HMR_2423 [cytosol] → 3-oxoeicosa-cis,cis-11,14-dienoyl-CoA [cytosol] + CO2 [cytosol] + CoA [cytosol]

4076. (No4) (HMR_2423No4)
   0.000102881 prot_Q9H5J4 [extracellular] + pmet_HMR_2423 [cytosol] → 3-oxoeicosa-cis,cis-11,14-dienoyl-CoA [cytosol] + CO2 [cytosol] + CoA [cytosol]

4077. (No1) (HMR_2428No1)
   6.61376e-11 prot_Q9P035 [extracellular] + pmet_HMR_2428 [cytosol] → H2O [cytosol] + trans,cis,cis-2,11,14-eicosatrienoyl-CoA [cytosol]

4078. (No1) (HMR_2430No1)
   H+ [cytosol] + NADPH [cytosol] + trans,cis,cis-2,11,14-eicosatrienoyl-CoA [cytosol] + 0.00162443 prot_Q9NZ01 [extracellular] → (11Z,14Z)-eicosadienoyl-CoA [cytosol] + NADP+ [cytosol]
   Genes: TECR

4079. (No2) (HMR_2428No2)
   6.61376e-11 prot_Q9BW72 [extracellular] + pmet_HMR_2428 [cytosol] → H2O [cytosol] + trans,cis,cis-2,11,14-eicosatrienoyl-CoA [cytosol]

4080. (No3) (HMR_2428No3)
   6.61376e-11 prot_B0YJ81 [extracellular] + pmet_HMR_2428 [cytosol] → H2O [cytosol] + trans,cis,cis-2,11,14-eicosatrienoyl-CoA [cytosol]

4081. (No4) (HMR_2428No4)
   6.61376e-11 prot_Q6Y1H2 [extracellular] + pmet_HMR_2428 [cytosol] → H2O [cytosol] + trans,cis,cis-2,11,14-eicosatrienoyl-CoA [cytosol]

4082. (No1) (HMR_2433No1)
   0.000102881 prot_Q9NYP7 [extracellular] + pmet_HMR_2433 [cytosol] → 3-oxodocasa-cis,cis-13,16-dienoyl-CoA [cytosol] + CO2 [cytosol] + CoA [cytosol]

4083. (No1) (HMR_2434No1)
   3-oxodocasa-cis,cis-13,16-dienoyl-CoA [cytosol] + H+ [cytosol] + NADPH [cytosol] + 4.78927e-05 prot_Q53GQ0 [extracellular] → (3S)-hydroxy-docasa-cis,cis-13,16-dienoyl-CoA [cytosol] + NADP+ [cytosol]
   Genes: HSD17B12

4084. (No2) (HMR_2433No2)
   0.000102881 prot_Q9BW60 [extracellular] + pmet_HMR_2433 [cytosol] → 3-oxodocasa-cis,cis-13,16-dienoyl-CoA [cytosol] + CO2 [cytosol] + CoA [cytosol]

4085. (No3) (HMR_2433No3)
   0.000102881 prot_A1L3X0 [extracellular] + pmet_HMR_2433 [cytosol] → 3-oxodocasa-cis,cis-13,16-dienoyl-CoA [cytosol] + CO2 [cytosol] + CoA [cytosol]

4086. (No4) (HMR_2433No4)
   0.000102881 prot_Q9H5J4 [extracellular] + pmet_HMR_2433 [cytosol] → 3-oxodocasa-cis,cis-13,16-dienoyl-CoA [cytosol] + CO2 [cytosol] + CoA [cytosol]

4087. (No1) (HMR_2435No1)
   6.61376e-11 prot_Q9P035 [extracellular] + pmet_HMR_2435 [cytosol] → H2O [cytosol] + trans,cis,cis-2,13,16-docasatrienoyl-CoA [cytosol]

4088. (No1) (HMR_2436No1)
   H+ [cytosol] + NADPH [cytosol] + trans,cis,cis-2,13,16-docasatrienoyl-CoA [cytosol] + 0.00162443 prot_Q9NZ01 [extracellular] → (13Z,16Z)-docosadienoyl-CoA [cytosol] + NADP+ [cytosol]
   Genes: TECR

4089. (No2) (HMR_2435No2)
   6.61376e-11 prot_Q9BW72 [extracellular] + pmet_HMR_2435 [cytosol] → H2O [cytosol] + trans,cis,cis-2,13,16-docasatrienoyl-CoA [cytosol]

4090. (No3) (HMR_2435No3)
   6.61376e-11 prot_B0YJ81 [extracellular] + pmet_HMR_2435 [cytosol] → H2O [cytosol] + trans,cis,cis-2,13,16-docasatrienoyl-CoA [cytosol]

4091. (No4) (HMR_2435No4)
   6.61376e-11 prot_Q6Y1H2 [extracellular] + pmet_HMR_2435 [cytosol] → H2O [cytosol] + trans,cis,cis-2,13,16-docasatrienoyl-CoA [cytosol]

4092. (No1) (HMR_3444No1)
   6.82501e-06 prot_P49748 [extracellular] + pmet_HMR_3444 [mitochondria] → 2-trans-cis,cis,cis,cis-4,8,11,14-eicosapentaenoyl-CoA [mitochondria] + FADH2 [mitochondria]

4093. (No2) (HMR_3444No2)
   1.44676e-05 prot_P11310 [extracellular] + pmet_HMR_3444 [mitochondria] → 2-trans-cis,cis,cis,cis-4,8,11,14-eicosapentaenoyl-CoA [mitochondria] + FADH2 [mitochondria]

4094. (No3) (HMR_3444No3)
   2.86369e-08 prot_Q9H845 [extracellular] + pmet_HMR_3444 [mitochondria] → 2-trans-cis,cis,cis,cis-4,8,11,14-eicosapentaenoyl-CoA [mitochondria] + FADH2 [mitochondria]

4095. (No1) (HMR_3446No1)
   pmet_HMR_3446 [mitochondria] + 2.92398e-05 prot_Q16698 [extracellular] → NADP+ [mitochondria] + trans-3-cis-8,11,14-eicosatetraenoyl-CoA [mitochondria]

4096. (No2) (HMR_3446No2)
   pmet_HMR_3446 [mitochondria] + 2.92398e-05 prot_Q9NUI1 [extracellular] → NADP+ [mitochondria] + trans-3-cis-8,11,14-eicosatetraenoyl-CoA [mitochondria]

4097. (No1) (HMR_3447No1)
   pmet_HMR_3447 [mitochondria] + 5.68053e-08 prot_Q13011 [extracellular] → trans-2-cis,cis,cis-8,11,14-eicosatetraenoyl-CoA [mitochondria]

4098. (No2) (HMR_3447No2)
   pmet_HMR_3447 [mitochondria] + 1.0175e-05 prot_P42126 [extracellular] → trans-2-cis,cis,cis-8,11,14-eicosatetraenoyl-CoA [mitochondria]

4099. (No3) (HMR_3447No3)
   pmet_HMR_3447 [mitochondria] + 1.0175e-05 prot_O75521 [extracellular] → trans-2-cis,cis,cis-8,11,14-eicosatetraenoyl-CoA [mitochondria]

4100. (No1) (HMR_3448No1)
   6.82501e-06 prot_P49748 [extracellular] + pmet_HMR_3448 [mitochondria] → FADH2 [mitochondria] + trans-2-cis,cis,cis-8,11,14-eicosatetraenoyl-CoA [mitochondria]

4101. (No2) (HMR_3448No2)
   1.44676e-05 prot_P11310 [extracellular] + pmet_HMR_3448 [mitochondria] → FADH2 [mitochondria] + trans-2-cis,cis,cis-8,11,14-eicosatetraenoyl-CoA [mitochondria]

4102. (No3) (HMR_3448No3)
   2.86369e-08 prot_Q9H845 [extracellular] + pmet_HMR_3448 [mitochondria] → FADH2 [mitochondria] + trans-2-cis,cis,cis-8,11,14-eicosatetraenoyl-CoA [mitochondria]

4103. (No1) (HMR_3449No1)
   2.38368e-06 prot_P40939 [extracellular] + pmet_HMR_3449 [mitochondria] → 3(S)-hydroxy-dihomo-gamma-linolenoyl-CoA [mitochondria]

4104. (No2) (HMR_3449No2)
   4.90167e-08 prot_P30084 [extracellular] + pmet_HMR_3449 [mitochondria] → 3(S)-hydroxy-dihomo-gamma-linolenoyl-CoA [mitochondria]

4105. (No1) (HMR_3450No1)
   1.52877e-07 prot_Q99714 [extracellular] + pmet_HMR_3450 [mitochondria] → 3-oxo-dihomo-gamma-linolenoyl-CoA [mitochondria] + H+ [mitochondria] + NADH [mitochondria]

4106. (No2) (HMR_3450No2)
   2.38368e-06 prot_P40939 [extracellular] + pmet_HMR_3450 [mitochondria] → 3-oxo-dihomo-gamma-linolenoyl-CoA [mitochondria] + H+ [mitochondria] + NADH [mitochondria]

4107. (No3) (HMR_3450No3)
   1.52877e-07 prot_Q16836 [extracellular] + pmet_HMR_3450 [mitochondria] → 3-oxo-dihomo-gamma-linolenoyl-CoA [mitochondria] + H+ [mitochondria] + NADH [mitochondria]

4108. (No1) (HMR_3451No1)
   2.38368e-06 prot_P40939 [extracellular] + pmet_HMR_3451 [mitochondria] → acetyl-CoA [mitochondria] + gamma-linolenoyl-CoA [mitochondria]

4109. (No2) (HMR_3451No2)
   1.87688e-05 prot_P55084 [extracellular] + pmet_HMR_3451 [mitochondria] → acetyl-CoA [mitochondria] + gamma-linolenoyl-CoA [mitochondria]

4110. (No3) (HMR_3451No3)
   1.87688e-05 prot_P42765 [extracellular] + pmet_HMR_3451 [mitochondria] → acetyl-CoA [mitochondria] + gamma-linolenoyl-CoA [mitochondria]

4111. (No1) (HMR_3452No1)
   6.82501e-06 prot_P49748 [extracellular] + pmet_HMR_3452 [mitochondria] → (2E,6Z,9Z,12Z)-octadecatetraenoyl-CoA [mitochondria] + FADH2 [mitochondria]

4112. (No2) (HMR_3452No2)
   1.44676e-05 prot_P11310 [extracellular] + pmet_HMR_3452 [mitochondria] → (2E,6Z,9Z,12Z)-octadecatetraenoyl-CoA [mitochondria] + FADH2 [mitochondria]

4113. (No3) (HMR_3452No3)
   2.86369e-08 prot_Q9H845 [extracellular] + pmet_HMR_3452 [mitochondria] → (2E,6Z,9Z,12Z)-octadecatetraenoyl-CoA [mitochondria] + FADH2 [mitochondria]

4114. (No1) (HMR_3453No1)
   2.38368e-06 prot_P40939 [extracellular] + pmet_HMR_3453 [mitochondria] → 3(S)-hydroxy-(6Z,9Z,12Z)-octadecatrienoyl-CoA [mitochondria]

4115. (No2) (HMR_3453No2)
   4.90167e-08 prot_P30084 [extracellular] + pmet_HMR_3453 [mitochondria] → 3(S)-hydroxy-(6Z,9Z,12Z)-octadecatrienoyl-CoA [mitochondria]

4116. (No1) (HMR_3454No1)
   1.52877e-07 prot_Q99714 [extracellular] + pmet_HMR_3454 [mitochondria] → 3-oxo-(6Z,9Z,12Z)-octadecatrienoyl-CoA [mitochondria] + H+ [mitochondria] + NADH [mitochondria]

4117. (No2) (HMR_3454No2)
   2.38368e-06 prot_P40939 [extracellular] + pmet_HMR_3454 [mitochondria] → 3-oxo-(6Z,9Z,12Z)-octadecatrienoyl-CoA [mitochondria] + H+ [mitochondria] + NADH [mitochondria]

4118. (No3) (HMR_3454No3)
   1.52877e-07 prot_Q16836 [extracellular] + pmet_HMR_3454 [mitochondria] → 3-oxo-(6Z,9Z,12Z)-octadecatrienoyl-CoA [mitochondria] + H+ [mitochondria] + NADH [mitochondria]

4119. (No1) (HMR_3455No1)
   2.38368e-06 prot_P40939 [extracellular] + pmet_HMR_3455 [mitochondria] → 3-oxo-(6Z,9Z,12Z)-octadecatrienoyl-CoA [mitochondria] + CoA [mitochondria]

4120. (No2) (HMR_3455No2)
   0.000198413 prot_P55084 [extracellular] + pmet_HMR_3455 [mitochondria] → 3-oxo-(6Z,9Z,12Z)-octadecatrienoyl-CoA [mitochondria] + CoA [mitochondria]

4121. (No3) (HMR_3455No3)
   0.000198413 prot_P42765 [extracellular] + pmet_HMR_3455 [mitochondria] → 3-oxo-(6Z,9Z,12Z)-octadecatrienoyl-CoA [mitochondria] + CoA [mitochondria]

4122. (No1) (HMR_3456No1)
   6.82501e-06 prot_P49748 [extracellular] + pmet_HMR_3456 [mitochondria] → (2E,4Z,7Z,10Z)-hexadecatetraenoyl-CoA [mitochondria] + H2O2 [mitochondria]

4123. (No2) (HMR_3456No2)
   1.44676e-05 prot_P11310 [extracellular] + pmet_HMR_3456 [mitochondria] → (2E,4Z,7Z,10Z)-hexadecatetraenoyl-CoA [mitochondria] + H2O2 [mitochondria]

4124. (No3) (HMR_3456No3)
   2.86369e-08 prot_Q9H845 [extracellular] + pmet_HMR_3456 [mitochondria] → (2E,4Z,7Z,10Z)-hexadecatetraenoyl-CoA [mitochondria] + H2O2 [mitochondria]

4125. (No1) (HMR_3457No1)
   2.92398e-05 prot_Q16698 [extracellular] + pmet_HMR_3457 [mitochondria] → (3Z,7Z,10Z)-hexadecatrienoyl-CoA [mitochondria] + NADP+ [mitochondria]

4126. (No2) (HMR_3457No2)
   2.92398e-05 prot_Q9NUI1 [extracellular] + pmet_HMR_3457 [mitochondria] → (3Z,7Z,10Z)-hexadecatrienoyl-CoA [mitochondria] + NADP+ [mitochondria]

4127. (No1) (HMR_3458No1)
   1.0175e-05 prot_P42126 [extracellular] + pmet_HMR_3458 [mitochondria] → trans,cis,cis-2,7,10-hexadecatrienoyl-CoA [mitochondria]

4128. (No2) (HMR_3458No2)
   1.0175e-05 prot_O75521 [extracellular] + pmet_HMR_3458 [mitochondria] → trans,cis,cis-2,7,10-hexadecatrienoyl-CoA [mitochondria]

4129. (No1) (HMR_3459No1)
   12.8601 prot_O15254 [extracellular] + pmet_HMR_3459 [peroxisome] → 2-trans-cis,cis,cis,cis-4,8,11,14-eicosapentaenoyl-CoA [peroxisome] + H2O2 [peroxisome]

4130. (No2) (HMR_3459No2)
   12.8601 prot_Q15067 [extracellular] + pmet_HMR_3459 [peroxisome] → 2-trans-cis,cis,cis,cis-4,8,11,14-eicosapentaenoyl-CoA [peroxisome] + H2O2 [peroxisome]

4131. (No1) (HMR_3461No1)
   2.92398e-05 prot_Q16698 [extracellular] + pmet_HMR_3461 [peroxisome] → NADP+ [peroxisome] + trans-3-cis-8,11,14-eicosatetraenoyl-CoA [peroxisome]

4132. (No2) (HMR_3461No2)
   2.92398e-05 prot_Q9NUI1 [extracellular] + pmet_HMR_3461 [peroxisome] → NADP+ [peroxisome] + trans-3-cis-8,11,14-eicosatetraenoyl-CoA [peroxisome]

4133. (No1) (HMR_3462No1)
   1.52877e-07 prot_Q08426 [extracellular] + pmet_HMR_3462 [peroxisome] → trans-2-cis,cis,cis-8,11,14-eicosatetraenoyl-CoA [peroxisome]

4134. (No1) (HMR_3463No1)
   H2O [peroxisome] + trans-2-cis,cis,cis-8,11,14-eicosatetraenoyl-CoA [peroxisome] + 1.52877e-07 prot_Q08426 [extracellular] → 3(S)-hydroxy-dihomo-gamma-linolenoyl-CoA [peroxisome]
   Genes: EHHADH

4135. (No2) (HMR_3462No2)
   1.0175e-05 prot_P42126 [extracellular] + pmet_HMR_3462 [peroxisome] → trans-2-cis,cis,cis-8,11,14-eicosatetraenoyl-CoA [peroxisome]

4136. (No3) (HMR_3462No3)
   1.0175e-05 prot_O75521 [extracellular] + pmet_HMR_3462 [peroxisome] → trans-2-cis,cis,cis-8,11,14-eicosatetraenoyl-CoA [peroxisome]

4137. (No1) (HMR_3464No1)
   1.52877e-07 prot_Q08426 [extracellular] + pmet_HMR_3464 [peroxisome] → 3-oxo-dihomo-gamma-linolenoyl-CoA [peroxisome] + H+ [peroxisome] + NADH [peroxisome]

4138. (No2) (HMR_3464No2)
   1.41723e-06 prot_P51659 [extracellular] + pmet_HMR_3464 [peroxisome] → 3-oxo-dihomo-gamma-linolenoyl-CoA [peroxisome] + H+ [peroxisome] + NADH [peroxisome]

4139. (No1) (HMR_3465No1)
   1.87688e-05 prot_P09110 [extracellular] + pmet_HMR_3465 [peroxisome] → acetyl-CoA [peroxisome] + gamma-linolenoyl-CoA [peroxisome]

4140. (No2) (HMR_3465No2)
   1.87688e-05 prot_Q9ULV0 [extracellular] + pmet_HMR_3465 [peroxisome] → acetyl-CoA [peroxisome] + gamma-linolenoyl-CoA [peroxisome]

4141. (No1) (HMR_3466No1)
   12.8601 prot_O15254 [extracellular] + pmet_HMR_3466 [peroxisome] → (2E,6Z,9Z,12Z)-octadecatetraenoyl-CoA [peroxisome] + H2O2 [peroxisome]

4142. (No1) (HMR_3467No1)
   (2E,6Z,9Z,12Z)-octadecatetraenoyl-CoA [peroxisome] + H2O [peroxisome] + 1.52877e-07 prot_Q08426 [extracellular] → 3(S)-hydroxy-(6Z,9Z,12Z)-octadecatrienoyl-CoA [peroxisome]
   Genes: EHHADH

4143. (No2) (HMR_3466No2)
   12.8601 prot_Q15067 [extracellular] + pmet_HMR_3466 [peroxisome] → (2E,6Z,9Z,12Z)-octadecatetraenoyl-CoA [peroxisome] + H2O2 [peroxisome]

4144. (No1) (HMR_3468No1)
   1.52877e-07 prot_Q08426 [extracellular] + pmet_HMR_3468 [peroxisome] → 3-oxo-(6Z,9Z,12Z)-octadecatrienoyl-CoA [peroxisome] + H+ [peroxisome] + NADH [peroxisome]

4145. (No2) (HMR_3468No2)
   1.41723e-06 prot_P51659 [extracellular] + pmet_HMR_3468 [peroxisome] → 3-oxo-(6Z,9Z,12Z)-octadecatrienoyl-CoA [peroxisome] + H+ [peroxisome] + NADH [peroxisome]

4146. (No1) (HMR_3469No1)
   0.000198413 prot_P09110 [extracellular] + pmet_HMR_3469 [peroxisome] → 3-oxo-(6Z,9Z,12Z)-octadecatrienoyl-CoA [peroxisome] + CoA [peroxisome]

4147. (No2) (HMR_3469No2)
   0.000198413 prot_Q9ULV0 [extracellular] + pmet_HMR_3469 [peroxisome] → 3-oxo-(6Z,9Z,12Z)-octadecatrienoyl-CoA [peroxisome] + CoA [peroxisome]

4148. (No1) (HMR_3470No1)
   12.8601 prot_O15254 [extracellular] + pmet_HMR_3470 [peroxisome] → (2E,4Z,7Z,10Z)-hexadecatetraenoyl-CoA [peroxisome] + H2O2 [peroxisome]

4149. (No2) (HMR_3470No2)
   12.8601 prot_Q15067 [extracellular] + pmet_HMR_3470 [peroxisome] → (2E,4Z,7Z,10Z)-hexadecatetraenoyl-CoA [peroxisome] + H2O2 [peroxisome]

4150. (No1) (HMR_3471No1)
   2.92398e-05 prot_Q16698 [extracellular] + pmet_HMR_3471 [peroxisome] → (3Z,7Z,10Z)-hexadecatrienoyl-CoA [peroxisome] + NADP+ [peroxisome]

4151. (No2) (HMR_3471No2)
   2.92398e-05 prot_Q9NUI1 [extracellular] + pmet_HMR_3471 [peroxisome] → (3Z,7Z,10Z)-hexadecatrienoyl-CoA [peroxisome] + NADP+ [peroxisome]

4152. (No1) (HMR_3472No1)
   1.52877e-07 prot_Q08426 [extracellular] + pmet_HMR_3472 [peroxisome] → trans,cis,cis-2,7,10-hexadecatrienoyl-CoA [peroxisome]

4153. (No1) (HMR_3307No1)
   H2O [peroxisome] + trans,cis,cis-2,7,10-hexadecatrienoyl-CoA [peroxisome] + 1.52877e-07 prot_Q08426 [extracellular] → (3S)-3-hydroxy-cis,cis-palmito-7,10-dienoyl-CoA [peroxisome]
   Genes: EHHADH

4154. (No2) (HMR_3472No2)
   1.0175e-05 prot_P42126 [extracellular] + pmet_HMR_3472 [peroxisome] → trans,cis,cis-2,7,10-hexadecatrienoyl-CoA [peroxisome]

4155. (No3) (HMR_3472No3)
   1.0175e-05 prot_O75521 [extracellular] + pmet_HMR_3472 [peroxisome] → trans,cis,cis-2,7,10-hexadecatrienoyl-CoA [peroxisome]

4156. (No1) (HMR_0931No1)
   2.17865e-05 prot_P10635 [extracellular] + pmet_HMR_0931 [cytosol] → 7-HETE [cytosol] + H2O [cytosol] + NADP+ [cytosol]

4157. (No2) (HMR_0931No2)
   2.17865e-05 prot_P20815 [extracellular] + pmet_HMR_0931 [cytosol] → 7-HETE [cytosol] + H2O [cytosol] + NADP+ [cytosol]

4158. (No3) (HMR_0931No3)
   5.31632e-06 prot_P11511 [extracellular] + pmet_HMR_0931 [cytosol] → 7-HETE [cytosol] + H2O [cytosol] + NADP+ [cytosol]

4159. (No4) (HMR_0931No4)
   2.17865e-05 prot_P04798 [extracellular] + pmet_HMR_0931 [cytosol] → 7-HETE [cytosol] + H2O [cytosol] + NADP+ [cytosol]

4160. (No5) (HMR_0931No5)
   2.17865e-05 prot_P24462 [extracellular] + pmet_HMR_0931 [cytosol] → 7-HETE [cytosol] + H2O [cytosol] + NADP+ [cytosol]

4161. (No6) (HMR_0931No6)
   2.17865e-05 prot_Q96SQ9 [extracellular] + pmet_HMR_0931 [cytosol] → 7-HETE [cytosol] + H2O [cytosol] + NADP+ [cytosol]

4162. (No7) (HMR_0931No7)
   0.000606502 prot_Q9HBI6 [extracellular] + pmet_HMR_0931 [cytosol] → 7-HETE [cytosol] + H2O [cytosol] + NADP+ [cytosol]

4163. (No8) (HMR_0931No8)
   2.17865e-05 prot_Q9HCS2 [extracellular] + pmet_HMR_0931 [cytosol] → 7-HETE [cytosol] + H2O [cytosol] + NADP+ [cytosol]

4164. (No1) (HMR_0932No1)
   2.17865e-05 prot_P10635 [extracellular] + pmet_HMR_0932 [cytosol] → 8-HETE [cytosol] + H2O [cytosol] + NADP+ [cytosol]

4165. (No2) (HMR_0932No2)
   2.17865e-05 prot_P20815 [extracellular] + pmet_HMR_0932 [cytosol] → 8-HETE [cytosol] + H2O [cytosol] + NADP+ [cytosol]

4166. (No3) (HMR_0932No3)
   5.31632e-06 prot_P11511 [extracellular] + pmet_HMR_0932 [cytosol] → 8-HETE [cytosol] + H2O [cytosol] + NADP+ [cytosol]

4167. (No4) (HMR_0932No4)
   2.17865e-05 prot_P04798 [extracellular] + pmet_HMR_0932 [cytosol] → 8-HETE [cytosol] + H2O [cytosol] + NADP+ [cytosol]

4168. (No5) (HMR_0932No5)
   2.17865e-05 prot_P24462 [extracellular] + pmet_HMR_0932 [cytosol] → 8-HETE [cytosol] + H2O [cytosol] + NADP+ [cytosol]

4169. (No6) (HMR_0932No6)
   2.17865e-05 prot_Q96SQ9 [extracellular] + pmet_HMR_0932 [cytosol] → 8-HETE [cytosol] + H2O [cytosol] + NADP+ [cytosol]